Cardiolipin Biosynthesis CL(i-14:0/i-14:0/24:0/a-25:0) (PW402214)

Organism: Homo sapiens
Category: Metabolic

Reactions among these elements:
1. Dihydroxyacetone phosphate + NADH => Glycerol 3-phosphate + NAD; catalysed by Glycerol-3-phosphate dehydrogenase [NAD(+)], cytoplasmic (GPD1)
2. Isotetradecanoyl-CoA + Glycerol 3-phosphate => Coenzyme A + LysoPA(i-14:0/0:0); catalysed by Glycerol-3-phosphate acyltransferase (GPAM)
3. LysoPA(i-14:0/0:0) + Isotetradecanoyl-CoA => PA(i-14:0/i-14:0) + Coenzyme A; catalysed by 1-Acyl-sn-glycerol-3-phosphate acyltransferase epsilon (AGPAT5)
4. Cytidine triphosphate + PA(i-14:0/i-14:0) => Pyrophosphate + CDP-DG(i-14:0/i-14:0); catalysed by Phosphatidate cytidylyltransferase 2 (CDS2)
5. CDP-DG(i-14:0/i-14:0) + Glycerol 3-phosphate => PGP(i-14:0/i-14:0) + Cytidine monophosphate; catalysed by CDP-diacylglycerol--glycerol-3-phosphate 3-phosphatidyltransferase, mitochondrial (PGS1)

Proteins:
Glycerol-3-phosphate dehydrogenase [NAD(+)], cytoplasmic (GPD1, P21695); 1-Acyl-sn-glycerol-3-phosphate acyltransferase epsilon (AGPAT5, Q9NUQ2); Phosphatidate cytidylyltransferase 2 (CDS2, O95674); CDP-diacylglycerol--glycerol-3-phosphate 3-phosphatidyltransferase, mitochondrial (PGS1, Q32NB8); Phosphatidylglycerophosphatase and protein-tyrosine phosphatase 1 (PTPMT1, Q8WUK0); Cardiolipin synthase (CRLS1, Q9UJA2); Glycerol-3-phosphate acyltransferase

Genes in the diagram:
GPAM

Metabolites:
CDP-DG(i-14:0/i-14:0); Coenzyme A; Cytidine monophosphate; Cytidine triphosphate; Dihydroxyacetone phosphate; Glycerol 3-phosphate; Hydrogen Ion; Isotetradecanoyl-CoA; LysoPA(i-14:0/0:0); NAD; NADH; PA(i-14:0/i-14:0); PG(16:0/16:0); PGP(i-14:0/i-14:0); Phosphate; Pyrophosphate; Water

Description:
Cardiolipin (CL) is an important component of the inner mitochondrial membrane where it constitutes about 20% of the total lipid composition. It is essential for the optimal function of numerous enzymes that are involved in mitochondrial energy metabolism (Wikipedia). Cardiolipin biosynthesis occurs mainly in the mitochondria, but there also exists an alternative synthesis route for CDP-diacylglycerol that takes place in the endoplasmic reticulum. This second route may supplement this pathway. All membrane-localized enzymes are coloured dark green in the image. First, dihydroxyacetone phosphate (or glycerone phosphate) from glycolysis is used by the cytosolic enzyme glycerol-3-phosphate dehydrogenase [NAD(+)] to synthesize sn-glycerol 3-phosphate. Second, the mitochondrial outer membrane enzyme glycerol-3-phosphate acyltransferase esterifies an acyl-group to the sn-1 position of sn-glycerol 3-phosphate to form 1-acyl-sn-glycerol 3-phosphate (lysophosphatidic acid or LPA). Third, the enzyme 1-acyl-sn-glycerol-3-phosphate acyltransferase converts LPA into phosphatidic acid (PA or 1,2-diacyl-sn-glycerol 3-phosphate) by esterifying an acyl-group to the sn-2 position of the glycerol backbone. PA is then transferred to the inner mitochondrial membrane to continue cardiolipin synthesis. Fourth, magnesium-dependent phosphatidate cytidylyltransferase catalyzes the conversion of PA into CDP-diacylglycerol. Fifth, CDP-diacylglycerol--glycerol-3-phosphate 3-phosphatidyltransferase synthesizes phosphatidylglycerophosphate (PGP). Sixth, phosphatidylglycerophosphatase and protein-tyrosine phosphatase dephosphorylates PGP to form phosphatidylglycerol (PG). Last, cardiolipin synthase catalyzes the synthesis of cardiolipin by transferring a phosphatidyl group from a second CDP-diacylglycerol to PG. It requires a divalent metal cation cofactor.

References:
PMID 16678169, PMID 21173190, PMID 22409430, PMID 18238778, PMID 16460752